One subsystem of 471876.6 (emmamglass/Bacterial_Pathogens_GENRE_Database), a genome-scale metabolic model of Streptococcus pyogenes NZ131: 3 reactions and 3 genes.
The model file names no subsystems; reactions are grouped by the subsystem or pathway that their identifiers have in BiGG, VMH, KEGG or MetaCyc, so a group may be only a fragment of its pathway.
Gene identifiers with a prefix, such as too:C7K38_03785, appear to be sequence matches in KEGG and can belong to other species.

1. 4-Methylcatechol:oxygen 2,3-oxidoreductase(decyclizing), EC 1.13.11.2
   4-Methylcatechol + O2 → 2-Hydroxy-5-methyl-cis,cis-muconic semialdehyde + H+  (cytosol)
   Genes: too:C7K38_03785 or soz:Spy49_1740

2. 3-Methylcatechol:oxygen 2,3-oxidoreductase(decyclizing), EC 1.13.11.2
   3-Methylcatechol + O2 → 2-Hydroxy-6-oxo-hept-2,4-dienoate + H+  (cytosol)
   Genes: too:C7K38_03785 or soz:Spy49_1740

3. 2-Hydroxy-5-Methyl-Cis,Cis-Muconate 2-Oxo-5-Methyl-Cis-Muconate Isomerase, EC 5.3.2.-
   2-Hydroxy-5-methyl-cis,cis-muconate ⇌ 2-Oxo-5-methyl-cis-muconate  (cytosol)
   Genes: spy:SPy_1139

Subsystem: Xylene degradation